Valine, leucine, and isoleucine metabolism in Escherichia coli DEC7E
Subsystem of AGORA2 Escherichia coli DEC7E, a genome-scale metabolic model of Escherichia coli DEC7E, version 2.01. It holds 32 reactions and 39 genes.

1. acyl-CoA dehydrogenase (Isobutiryl-CoA), EC 1.3.8.1
   2 isobutyryl-CoA(4-) + O2 -> 2 2-Methylprop-2-enoyl-CoA + 2 H2O  (cytosol)
   Genes: ECDEC7E_RS21375

2. (2S)-alpha-Leucine 2,3-aminomutase
   L-leucine <-> (3R)-beta-Leucine  (cytosol)
   Genes: ECDEC7E_RS11470

3. dihydroxy-acid dehydratase (2,3-dihydroxy-3-methylbutanoate), EC 4.2.1.9
   (R)-2,3-Dihydroxy-3-methylbutanoate -> 3-methyl-2-oxobutanoate + H2O  (cytosol)
   Genes: 868169.3.4020.peg

4. 3-methyl-2-oxobutanoate synthase, EC 2.3.3.13, 4.1.3.12
   3-Carboxy-3-hydroxy-4-methylpentanoate + CoA + H+ <-> 3-methyl-2-oxobutanoate + Acetyl-CoA + H2O  (cytosol)
   Genes: 868169.3.62.peg

5. Valine Transaminase, EC 2.6.1.42, 2.6.1.6
   2-Oxoglutarate + L-valine <-> 3-methyl-2-oxobutanoate + L-glutamate  (cytosol)
   Genes: 868169.3.4019_18.peg

6. Valine-pyruvate aminotransferase, reversible, EC 2.6.1.66
   Pyruvate + L-valine <-> 3-methyl-2-oxobutanoate + L-alanine  (cytosol)
   Genes: 868169.3.3929.peg

7. Isoleucine Transaminase, EC 2.6.1.42
   2-Oxoglutarate + L-isoleucine <-> 3-methyl-2-oxopentanoate + L-glutamate  (cytosol)
   Genes: 868169.3.4019_18.peg

8. 2-oxoisovalerate dehydrogenase (acylating; 3-methyl-2-oxopentanoate), EC 1.2.1.25
   3-methyl-2-oxopentanoate + CoA + NAD+ -> 2-methylbutanoyl-CoA(4-) + CO2 + NADH  (cytosol)

9. (S)-2-methylbutanoyl-CoA:oxygen 2,3-oxidoreductase, EC 1.3.8.1
   2 2-methylbutanoyl-CoA(4-) + O2 -> 2 2-methylcrotonoyl-CoA(4-) + 2 H2O  (cytosol)
   Genes: ECDEC7E_RS21375

10. Leucine Transaminase, EC 2.6.1.42, 2.6.1.6, 2.6.1.67
   2-Oxoglutarate + L-leucine <-> 4-methyl-2-oxopentanoate + L-glutamate  (cytosol)
   Genes: 868169.3.4019_18.peg

11. 2-oxoisovalerate dehydrogenase (acylating; 4-methyl-2-oxopentaoate), EC 1.2.1.25
   4-methyl-2-oxopentanoate + CoA + NAD+ <-> CO2 + Isovaleryl-CoA + NADH  (cytosol)

12. 3 hydroxyisobutyrate dehydrogenase, EC 1.1.1.31
   3-hydroxy-2-methylpropanoate + NAD+ -> 2-methyl-3-oxopropanoate + H+ + NADH  (cytosol)
   Genes: ECDEC7E_RS04255 or ECDEC7E_RS11120

13. (2R,3S)-3-methylmalate:NAD+ oxidoreductase
   D-erythro-3-Methylmalate + NAD+ -> 2-Oxobutanoate + CO2 + NADH  (cytosol)
   Genes: 868169.3.61.peg

14. (S)-2-Aceto-2-hydroxybutanoate pyruvate-lyase (carboxylating), EC 2.2.1.6
   2-Oxobutanoate + Hydroxy ethyl Thiamin diphosphate <-> (S)-2-Aceto-2-hydroxybutanoate + Thiamine diphosphate  (cytosol)
   Genes: 868169.3.4017_6.peg or 868169.3.4018_7.peg or 868169.3.4333_7.peg or 868169.3.4334_6.peg or 868169.3.67_6.peg or 868169.3.68_7.peg

15. (S)-2-Aceto-2-hydroxybutanoate isomerase, EC 1.1.1.86, 5.4.99.3
   (S)-2-Aceto-2-hydroxybutanoate <-> (R)-3-Hydroxy-3-methyl-2-oxopentanoate  (cytosol)
   Genes: (ECDEC7E_RS04595 or WP_000024951.1) or (ECDEC7E_RS04595 or WP_000024951.1)

16. (R)-2,3-Dihydroxy-3-methylpentanoate:NADP+ oxidoreductase, EC 1.1.1.86
   (R)-2,3-Dihydroxy-3-methylpentanoate + NADP+ <-> (R)-3-Hydroxy-3-methyl-2-oxopentanoate + H+ + NADPH  (cytosol)
   Genes: (ECDEC7E_RS04595 or WP_000024951.1) or (WP_000024951.1 or ECDEC7E_RS04595)

17. ketol-acid reductoisomerase (2-Acetolactate), EC 1.1.1.86
   (S)-2-Aceto-2-hydroxybutanoate + H+ + NADPH <-> (R)-2,3-Dihydroxy-3-methylpentanoate + NADP+  (cytosol)
   Genes: 868169.3.4023.peg

18. Dihydroxy-acid dehydratase (2,3-dihydroxy-3-methylpentanoate), EC 4.2.1.9
   (R)-2,3-Dihydroxy-3-methylpentanoate -> 3-methyl-2-oxopentanoate + H2O  (cytosol)
   Genes: 868169.3.4020.peg

19. pyruvatethiamin diphosphate acetaldehydetransferase, EC 2.2.1.6
   H+ + Pyruvate + Thiamine diphosphate -> CO2 + Hydroxy ethyl Thiamin diphosphate  (cytosol)
   Genes: ((ECDEC7E_RS22415 or ECDEC7E_RS03180 or ECDEC7E_RS04625) and (WP_001252744.1 or ECDEC7E_RS04620 or ECDEC7E_RS03185 or ECDEC7E_RS22410 or ECDEC7E_RS0125455)) or (WP_000003820.1 or ECDEC7E_RS22245) or (WP_000168480.1 or WP_001387298.1)

20. 2-Acetolactate pyruvate-lyase (carboxylating), EC 2.2.1.6
   (S)-2-Acetolactate + Thiamine diphosphate <-> Hydroxy ethyl Thiamin diphosphate + Pyruvate  (cytosol)
   Genes: 868169.3.4017_6.peg or 868169.3.4018_7.peg or 868169.3.4333_7.peg or 868169.3.4334_6.peg or 868169.3.67_6.peg or 868169.3.68_7.peg

21. acetolactate synthase, EC 2.2.1.6
   H+ + 2 Pyruvate -> (S)-2-Acetolactate + CO2  (cytosol)
   Genes: WP_001387298.1 or WP_000168480.1

22. (S)-2-Acetolactate isomerase, EC 5.4.99.3, 1.1.1.86
   (S)-2-Acetolactate <-> 2-Oxo-3-hydroxyisovalerate  (cytosol)
   Genes: 868169.3.4023.peg

23. ketol-acid reductoisomerase (2,3-dihydroxy-3-methylbutanoate), EC 1.1.1.86
   (R)-2,3-Dihydroxy-3-methylbutanoate + NADP+ <-> 2-Oxo-3-hydroxyisovalerate + H+ + NADPH  (cytosol)
   Genes: 868169.3.4023.peg

24. ketol-acid reductoisomerase (2,3-dihydroxy-3-methylbutanoate), EC 1.1.1.86
   (R)-2,3-Dihydroxy-3-methylbutanoate + NADP+ <-> (S)-2-Acetolactate + H+ + NADPH  (cytosol)
   Genes: 868169.3.4023.peg

25. Lipoamide synthase, EC 1.2.4.1
   S-Acetyldihydrolipoamide + Thiamine diphosphate -> Hydroxy ethyl Thiamin diphosphate + lipoamide  (cytosol)
   Genes: WP_000003820.1 or ECDEC7E_RS22245

26. 3-isopropylmalate dehydrogenase (EC 1.1.1.85)
   3-Carboxy-2-hydroxy-4-methylpentanoate + NAD+ <-> 3-Carboxy-4-methyl-2-oxopentanoate + H+ + NADH  (cytosol)
   Genes: 868169.3.61.peg

27. 2-Oxo-4-methyl-3-carboxypentanoate decarboxylation, EC 1.1.1.85
   3-Carboxy-4-methyl-2-oxopentanoate + H+ -> 4-methyl-2-oxopentanoate + CO2  (cytosol)

28. 3-isopropylmalate dehydratase, EC 4.2.1.33
   3-Carboxy-2-hydroxy-4-methylpentanoate <-> 2-Isopropylmaleate + H2O  (cytosol)
   Genes: 868169.3.59_16.peg or 868169.3.60_15.peg

29. 2-isopropylmalate hydratase, EC 4.2.1.33
   2-Isopropylmaleate + H2O <-> 3-Carboxy-3-hydroxy-4-methylpentanoate  (cytosol)
   Genes: 868169.3.59_16.peg or 868169.3.60_15.peg

30. 2-Methylacetyl-CoA thiolase, EC 2.3.1.16
   2-methylacetoacetyl-CoA(4-) + CoA -> Acetyl-CoA + Propanoyl-CoA  (cytosol)
   Genes: WP_000531954.1 or WP_000438729.1 or ECDEC7E_RS11115 or ECDEC7E_RS04260 or ECDEC7E_RS11670

31. Methylmalonyl Coenzyme A Decarboxylase, EC 4.1.1.9
   H+ + (S)-methylmalonyl-CoA(5-) -> CO2 + Propanoyl-CoA  (cytosol)
   Genes: WP_000122080.1 or ECDEC7E_RS08325

32. (2R,3S)-2-methylmalyl-CoA hydro-lyase (2-methylfumaryl-CoA-forming)
   L-erythro-3-Methylmalyl-CoA <-> H2O + H+ + Mesaconyl-CoA  (cytosol)
   Genes: ECDEC7E_RS04255 or ECDEC7E_RS11120

Genes: ECDEC7E_RS04595, WP_000024951.1, 868169.3.62.peg, 868169.3.4017_6.peg, 868169.3.4018_7.peg, 868169.3.4333_7.peg, 868169.3.4334_6.peg, 868169.3.67_6.peg, 868169.3.68_7.peg, WP_001387298.1, WP_000168480.1, ECDEC7E_RS22415, ECDEC7E_RS03180, ECDEC7E_RS04625, WP_001252744.1, ECDEC7E_RS04620, ECDEC7E_RS03185, ECDEC7E_RS22410, ECDEC7E_RS0125455, WP_000003820.1, ECDEC7E_RS22245, ECDEC7E_RS21375, 868169.3.4023.peg, ECDEC7E_RS11470, 868169.3.4020.peg, ECDEC7E_RS04255, ECDEC7E_RS11120, 868169.3.4019_18.peg, 868169.3.61.peg, 868169.3.59_16.peg, 868169.3.60_15.peg, WP_000531954.1, WP_000438729.1, ECDEC7E_RS11115, ECDEC7E_RS04260, ECDEC7E_RS11670, WP_000122080.1, ECDEC7E_RS08325, 868169.3.3929.peg